Beta-alanine metabolism in Enterobacter nov ERR2221350
Subsystem of AGORA2 Enterobacter nov ERR2221350, a genome-scale metabolic model of Enterobacter nov ERR2221350, version 2.01. It holds 4 reactions and 4 genes.

1. Aminobutyraldehyde Dehydrogenase (ABUTD), EC 1.2.1.-, 1.2.1.19, 1.2.1.3
   4-Aminobutanal + H2O + NAD+ => 4-Aminobutanoate + 2 H+ + NADH  (cytosol)
   Genes: ERR2221350.contigs.RAST.CDS.775 or (ERR2221350.contigs.RAST.CDS.3632 or ERR2221350.contigs.RAST.CDS.27)

2. 4-Aminobutyraldehyde:nad[c]+ oxidoreductase (ABUTR), EC 1.2.1.3
   4-Aminobutanal + H2O + NADP+ <=> 4-Aminobutanoate + 2 H+ + NADPH  (cytosol)
   Genes: ERR2221350.contigs.RAST.CDS.775

3. Aspartate 1-Decarboxylase (ASP1DC), EC 4.1.1.11, 4.1.1.15
   L-aspartate + H+ => beta-alanine + CO2  (cytosol)
   Genes: ERR2221350.contigs.RAST.CDS.2669

4. Beta-Aminopropion Aldehyde:NAD+ Oxidoreductase (BAMPPALDOX)
   beta-Aminopropion aldehyde + H2O + NAD+ => beta-alanine + 2 H+ + NADH  (cytosol)
   Genes: ERR2221350.contigs.RAST.CDS.775